One subsystem of Merdicola_sp001915925_corn_gapFilled_adapted (ParkinsonLab/Chicken_microbiome), a genome-scale metabolic model of an organism or community that the file does not name: 4 reactions and 3 genes.

- NAD + CoA + Acetaldehyde <=> H+ + NADH + Acetyl-CoA in the cytosol. acetaldehyde:NAD+ oxidoreductase (CoA-acetylating) (EC 1.2.1.10), encoded by k141_432_31415_33967.
- Ribose 1-phosphate <=> ribose-5-phosphate in the cytosol. D-Ribose 1,5-phosphomutase (EC 5.4.2.2, 2.7.5.1), encoded by k141_767_702_2261.
- NAD + CoA + Butanal <=> H+ + NADH + Butyryl-CoA in the cytosol. butanal:NAD+ oxidoreductase (CoA-acylating) (EC 1.2.1.57), encoded by k141_432_31406_33964.
- Ribose 1-phosphate <=> alpha-D-Ribose 5-phosphate in the cytosol. D-Ribose 1,5-phosphomutase (EC 5.4.2.2, 2.7.5.1), encoded by k141_767_702_2261.

Subsystem: 2'-deoxy-alpha-D-ribose 1-phosphate degradation